Path2Models BMID000000140819: Primary bile acid biosynthesis
Organism: Rhodopseudomonas palustris (strain TIE-1)
5 reactions and 5 genes.
The model assigns no subsystems; reactions are grouped by the KEGG pathway of their KEGG reaction, so a group may be only a fragment of its pathway. Arrows are two-way because the pipeline did not curate directions.

reaction | equation | compartment | EC | gene rule | PMID
MNXR18350_i: 3alpha,7alpha-dihydroxy-5beta-cholestanoyl-CoA 25-epimerase | (25R)-3alpha,7alpha-dihydroxy-5beta-cholestan-26-oyl-CoA(4-) <=> (25S)-3α,7α-dihydroxy-5β-cholestanoyl-CoA | intracellular | 5.1.99.4 | Rpal_5150 | -
MNXR60899_i: 3alpha,7alpha,12alpha-trihydroxy-5beta-cholestan-26-oyl-CoA 25-epimerase | (25R)-3alpha,7alpha,12alpha-trihydroxy-5beta-cholestan-26-oyl-CoA(4-) <=> (25S)-3α,7α,12α-trihydroxy-5β-cholestanoyl-CoA | intracellular | 5.1.99.4 | Rpal_5150 | -
MNXR5927_i: Glycocholate amidohydrolase | glycocholate + H2O <=> glycine + cholate | intracellular | 3.5.1.24 | Rpal_2085 or MetaCyc_GHPC_2103_MONOMER | -
MNXR35763_i: Taurocholate amidohydrolase | H2O + Taurocholate <=> taurine + cholate | intracellular | 3.5.1.24 | Rpal_2085 | -
MNXR5842_i: 3alpha,7alpha,24-trihydroxy-5beta-cholestanoyl-CoA hydro-lyase [3alpha,7alpha-dihydroxy-5beta-cholest-24-enoyl-CoA-forming] | H2O + (24E)-3α,7α-dihydroxy-5β-cholest-24-enoyl-CoA <=> (24R,25R)-3α,7α,24-trihydroxy-5β-cholestanoyl CoA | intracellular | 4.2.1.107 | MetaCyc_GHPC_1612_MONOMER or MetaCyc_GHPC_3640_MONOMER | -

Genes: Rpal_5150, Rpal_2085, MetaCyc_GHPC_2103_MONOMER, MetaCyc_GHPC_1612_MONOMER, MetaCyc_GHPC_3640_MONOMER